One subsystem of Lactobacillus parabuchneri strain DSM 15352 (Tjmoutinho/Lactobacillus), a genome-scale metabolic model of Lentilactobacillus parabuchneri: 14 reactions and 10 genes.
The model file names no subsystems; reactions are grouped by the subsystem or pathway that their identifiers have in BiGG, VMH, KEGG or MetaCyc, so a group may be only a fragment of its pathway.

1. UDPglucose 4-epimerase, EC 5.1.3.2
   UDP-glucose ⇌ UDP-galactose  (cytosol)
   Genes: 152331_._3_._peg_._234

2. UTP:alpha-D-galactose-1-phosphate uridylyltransferase, EC 2.7.7.10
   UTP + D-Galactose 1-phosphate ⇌ PPi + UDP-galactose  (cytosol)
   Genes: 152331_._3_._peg_._233 or 152331_._3_._peg_._744

3. D-Galactose 6-phosphate ketol-isomerase, EC 5.3.1.26
   6-Phospho-D-galactose ⇌ D-Tagatose 6-phosphate  (cytosol)
   Genes: 152331_._3_._peg_._381

4. UTP:D-Tagatose 6-phosphate 1-phosphotransferase, EC 2.7.1.11
   UTP + D-Tagatose 6-phosphate ⇌ UDP + H+ + D-Tagatose 1,6-biphosphate  (cytosol)
   Genes: 152331_._3_._peg_._1852 or 152331_._3_._peg_._969

5. CTP:D-Tagatose 6-phosphate 1-phosphotransferase, EC 2.7.1.11
   CTP + D-Tagatose 6-phosphate ⇌ H+ + CDP + D-Tagatose 1,6-biphosphate  (cytosol)
   Genes: 152331_._3_._peg_._1852 or 152331_._3_._peg_._969

6. ATP:D-tagatose-6-phosphate 1-phosphotransferase, EC 2.7.1.11, 2.7.1.144, 2.7.1.56
   ATP + D-Tagatose 6-phosphate ⇌ ADP + H+ + D-Tagatose 1,6-biphosphate  (cytosol)
   Genes: (152331_._3_._peg_._1852 or 152331_._3_._peg_._969) or 152331_._3_._peg_._235

7. ITP:D-Tagatose 6-phosphate 1-phosphotransferase, EC 2.7.1.11
   ITP + D-Tagatose 6-phosphate ⇌ H+ + IDP + D-Tagatose 1,6-biphosphate  (cytosol)
   Genes: 152331_._3_._peg_._1852 or 152331_._3_._peg_._969

8. D-tagatose 1,6-bisphosphate D-glyceraldehyde-3-phosphate-lyase (glycerone-phosphate-forming), EC 4.1.2.40
   D-Tagatose 1,6-biphosphate ⇌ Glycerone-phosphate + Glyceraldehyde3-phosphate  (cytosol)
   Genes: 152331_._3_._peg_._1851

9. a-galactosidase (stachyose), EC 3.2.1.22
   H2O + Stachyose → Galactose + Melitose  (cytosol)
   Genes: 152331_._3_._peg_._1580

10. melibiose galactohydrolase, EC 3.2.1.22
   H2O + Melibiose ⇌ D-Glucose + Galactose  (cytosol)
   Genes: 152331_._3_._peg_._1580

11. ATP:D-galactose 1-phosphotransferase, EC 2.7.1.6
   ATP + Galactose ⇌ ADP + H+ + D-Galactose 1-phosphate  (cytosol)
   Genes: 152331_._3_._peg_._235

12. Raffinose galactohydrolase, EC 3.2.1.22
   H2O + Melitose → Sucrose + Galactose  (cytosol)
   Genes: 152331_._3_._peg_._1580

13. sucrose glucohydrolase, EC 3.2.1.10, 3.2.1.20, 3.2.1.48
   H2O + Sucrose → D-Glucose + D-Fructose  (cytosol)
   Genes: 152331_._3_._peg_._1763

14. rxn03838, EC 3.2.1.22
   H2O + Manninotriose → Galactose + Melibiose  (cytosol)
   Genes: 152331_._3_._peg_._1580

Subsystem: Galactose metabolism